One subsystem of Model Exported from COBRA Toolbox (LucianaMartins26/DielModels), a genome-scale metabolic model of Arabidopsis thaliana: 74 reactions and 26 genes.

reaction | equation | compartment | EC | gene rule | PMID
carbamoyl-phosphate synthase family protein | 2 ATP_m Day + H2O_m Day + HCO3- Day + L-Glutamine_m Day => 2 ADP_m Day + Carbamoyl phosphate Day + L-Glutamate_m Day + Orthophosphate_m Day | unknownCompartment5 Day | 6.3.5.5 | CARA [AT3G27740] | -
uridine 5'-monophosphate synthase / UMP synthase (PYRE-F) (UMPS) | Orotidine 5'-phosphate Day => CO2_c Day + UMP Day | unknownCompartment3 Day | 2.4.2.10, 4.1.1.23, 4.1.1.23 | AT3G54470 | -
beta-ureidopropionase | 3-Ureidopropionate Day + H2O_c Day <=> CO2_c Day + NH3_c Day + beta-Alanine Day | unknownCompartment3 Day | 3.5.1.6 | BETA-UP [AT5G64370] | -
CTP synthase, putative / UTP--ammonia ligase, putative | ATP_c Day + NH3_c Day + UTP_c Day => ADP_c Day + CTP_c Day + Orthophosphate_c Day | unknownCompartment3 Day | 6.3.4.2 | AT1G30820 or AT2G34890 or emb2742 [AT3G12670] | -
nucleoside diphosphate kinase 1 (NDK1) | ATP_c Day + UDP Day <=> ADP_c Day + UTP_c Day | unknownCompartment3 Day | 2.7.4.6 | AT4G23900 or NDPK2 [AT5G63310] | -
nucleoside diphosphate kinase 1 (NDK1) | ATP_c Day + CDP Day <=> ADP_c Day + CTP_c Day | unknownCompartment3 Day | 2.7.4.6 | AT4G23900 or NDPK2 [AT5G63310] | -
nucleoside diphosphate kinase 1 (NDK1) | ATP_c Day + dTDP Day <=> ADP_c Day + dTTP_c Day | unknownCompartment3 Day | 2.7.4.6 | AT4G23900 or NDPK2 [AT5G63310] | -
thymidylate kinase - like protein | ATP_c Day + dTMP Day <=> ADP_c Day + dTDP Day | unknownCompartment3 Day | 2.7.4.12, 2.7.4.9 | - | -
thymidylate kinase - like protein | ATP_c Day + dUMP Day <=> ADP_c Day + dUDP Day | unknownCompartment3 Day | 2.7.4.4, 2.7.4.9 | - | -
nucleoside diphosphate kinase 1 (NDK1) | ATP_c Day + dCDP Day <=> ADP_c Day + dCTP_c Day | unknownCompartment3 Day | 2.7.4.6 | AT4G23900 or NDPK2 [AT5G63310] | -
nucleoside diphosphate kinase 1 (NDK1) | ATP_c Day + dUDP Day <=> ADP_c Day + dUTP Day | unknownCompartment3 Day | 2.7.4.6 | AT4G23900 or NDPK2 [AT5G63310] | -
ATP:nucleoside-phosphate phosphotransferase | ATP_c Day + UMP Day <=> ADP_c Day + UDP Day | unknownCompartment3 Day | 2.7.4.14, 2.7.4.22 | AT3G18680 or PYR6 [AT5G26667] | -
uridine monophosphate kinase | ATP_c Day + CMP Day <=> ADP_c Day + CDP Day | unknownCompartment3 Day | 2.7.4.14 | PYR6 [AT5G26667] | -
ribonucleoside-diphosphate reductase small chain, putative / ribonucleotide reductase, putative | CDP Day + Thioredoxin Day => H2O_c Day + Oxidized thioredoxin Day + dCDP Day | unknownCompartment3 Day | 1.17.4.1 | RNR1 [AT2G21790] or RNR2A [AT3G23580] or TSO2 [AT3G27060] | -
acid phosphatase survival protein SurE, putative | CMP Day + H2O_c Day => Cytidine Day + Orthophosphate_c Day | unknownCompartment3 Day | 3.1.3.5 | AT1G72880 or AT4G14930 | -
cytidine deaminase (CDD) / cytidine aminohydrolase | Cytidine Day + H2O_c Day => NH3_c Day + Uridine Day | unknownCompartment3 Day | 3.5.4.5 | CDA1 [AT2G19570] | -
R00964 c | ATP_c Day + Uridine Day => ADP_c Day + UMP Day | unknownCompartment3 Day | - | - | -
acid phosphatase survival protein SurE, putative | H2O_c Day + UMP Day => Orthophosphate_c Day + Uridine Day | unknownCompartment3 Day | 3.1.3.5 | AT1G72880 or AT4G14930 | -
R01876 c | Orthophosphate_c Day + Uridine Day <=> Uracil Day + alpha-D-Ribose 1-phosphate Day | unknownCompartment3 Day | - | - | -
uracil phosphoribosyltransferase, putative / UMP pyrophosphorylase, putative / UPRTase, putative | Pyrophosphate_c Day + UMP Day <=> 5-Phospho-alpha-D-ribose 1-diphosphate Day + Uracil Day | unknownCompartment3 Day | 2.4.2.9 | UPP [AT3G53900] | -
uridine 5'-monophosphate synthase / UMP synthase (PYRE-F) (UMPS) | Orotidine 5'-phosphate Day + Pyrophosphate_c Day <=> 5-Phospho-alpha-D-ribose 1-diphosphate Day + Orotate Day | unknownCompartment3 Day | 2.4.2.10, 4.1.1.23, 4.1.1.23 | AT3G54470 | -
dihydroorotate dehydrogenase precursor (dihydroorotate oxidase) (sp|P32746) | (S)-Dihydroorotate Day + Oxygen_c Day <=> H2O2 Day + Orotate Day | unknownCompartment3 Day | 1.3.3.1, 1.3.99.11 | - | -
tRNA pseudouridine synthase family protein | D-Ribose 5-phosphate Day + Uracil Day <=> H2O_c Day + Pseudouridine 5'-phosphate Day | unknownCompartment3 Day | 4.2.1.70 | - | -
CTP synthase, putative / UTP--ammonia ligase, putative | ATP_c Day + H2O_c Day + L-Glutamine_c Day + UTP_c Day => ADP_c Day + CTP_c Day + L-Glutamate_c Day + Orthophosphate_c Day | unknownCompartment3 Day | 6.3.4.2 | AT1G30820 or AT2G34890 or emb2742 [AT3G12670] | -
R00569 c | CTP_c Day + H2O_c Day => CDP Day + Orthophosphate_c Day | unknownCompartment3 Day | - | - | -
R00514 c | CDP Day + H2O_c Day => CMP Day + Orthophosphate_c Day | unknownCompartment3 Day | - | - | -
R02296 c | Cytidine Day + Orthophosphate_c Day <=> Cytosine Day + alpha-D-Ribose 1-phosphate Day | unknownCompartment3 Day | - | - | -
R00974 c | Cytosine Day + H2O_c Day => NH3_c Day + Uracil Day | unknownCompartment3 Day | - | - | -
R00978 c | 5,6-Dihydrouracil Day + NADP+ Day <=> H+_c Day + NADPH Day + Uracil Day | unknownCompartment3 Day | - | - | -
thioredoxin reductase 2 / NADPH-dependent thioredoxin reductase 2 (NTR2) | H+_c Day + NADPH Day + Oxidized thioredoxin Day => NADP+ Day + Thioredoxin Day | unknownCompartment3 Day | 1.8.1.9 | NTRB [AT4G35460] | -
R01415 c | 5,6-Dihydrothymine Day + NADP+ Day <=> H+_c Day + NADPH Day + Thymine Day | unknownCompartment3 Day | - | - | -
ribonucleoside-diphosphate reductase small chain, putative / ribonucleotide reductase, putative | Thioredoxin Day + UDP Day => H2O_c Day + Oxidized thioredoxin Day + dUDP Day | unknownCompartment3 Day | 1.17.4.1 | RNR1 [AT2G21790] or RNR2A [AT3G23580] or TSO2 [AT3G27060] | -
carbamoyl-phosphate synthase family protein | 2 ATP_c Day + H2O_c Day + HCO3- Day + L-Glutamine_c Day => 2 ADP_c Day + Carbamoyl phosphate Day + L-Glutamate_c Day + Orthophosphate_c Day | unknownCompartment3 Day | 6.3.5.5 | CARA [AT3G27740] | -
aspartate carabmoyltransferase, chloroplast / aspartate transcarbamylase / ATCase (PYRB) | Carbamoyl phosphate Day + L-Aspartate_c Day => N-Carbamoyl-L-aspartate Day + Orthophosphate_c Day | unknownCompartment3 Day | 2.1.3.2 | PYRB [AT3G20330] | -
amidohydrolase family protein | (S)-Dihydroorotate Day + H2O_c Day <=> N-Carbamoyl-L-aspartate Day | unknownCompartment3 Day | 3.5.2.3 | ALN [AT4G04955] | -
R02484 c | Deoxyuridine Day + Orthophosphate_c Day <=> 2-Deoxy-D-ribose 1-phosphate Day + Uracil Day | unknownCompartment3 Day | - | - | -
acid phosphatase survival protein SurE, putative | H2O_c Day + dTMP Day => Orthophosphate_c Day + Thymidine Day | unknownCompartment3 Day | 3.1.3.35, 3.1.3.5 | - | -
thymidine kinase, putative | ATP_c Day + Thymidine Day => ADP_c Day + dTMP Day | unknownCompartment3 Day | 2.7.1.21 | TK1a [AT3G07800] or TK1b [AT5G23070] | -
bifunctional dihydrofolate reductase-thymidylate synthase 1 / DHFR-TS (THY-1) | 5,10-Methylenetetrahydrofolate Day + dUMP Day <=> Dihydrofolate Day + dTMP Day | unknownCompartment3 Day | 1.5.1.3, 2.1.1.45, 1.5.1.3 | THY-1 [AT2G16370] | -
cytidine/deoxycytidylate deaminase family protein | H2O_c Day + dCMP Day => NH3_c Day + dUMP Day | unknownCompartment3 Day | 3.5.4.12 | AT3G48540 | -
R02102 c | H2O_c Day + dUMP Day => Deoxyuridine Day + Orthophosphate_c Day | unknownCompartment3 Day | - | - | -
thymidine kinase, putative | ATP_c Day + Deoxyuridine Day => ADP_c Day + dUMP Day | unknownCompartment3 Day | 2.7.1.21 | TK1a [AT3G07800] or TK1b [AT5G23070] | -
acid phosphatase survival protein SurE, putative | H2O_c Day + dCMP Day => Deoxycytidine Day + Orthophosphate_c Day | unknownCompartment3 Day | 3.1.3.5 | AT1G72880 or AT4G14930 | -
cytidine deaminase (CDD) / cytidine aminohydrolase | Deoxycytidine Day + H2O_c Day => Deoxyuridine Day + NH3_c Day | unknownCompartment3 Day | 3.5.4.14, 3.5.4.5 | - | -
R01666 c | ATP_c Day + Deoxycytidine Day => ADP_c Day + dCMP Day | unknownCompartment3 Day | - | - | -
uridylate kinase , uridine monophosphate kinase , UMP kinase (PYR6) | ATP_c Day + dCMP Day => ADP_c Day + dCDP Day | unknownCompartment3 Day | 2.7.4.14 | PYR6 [AT5G26667] | -
deoxyuridine 5'-triphosphate nucleotidohydrolase family | H2O_c Day + dUTP Day => Pyrophosphate_c Day + dUMP Day | unknownCompartment3 Day | 3.6.1.19, 3.6.1.23 | AT4G13720 | -
dihydropyrimidinase | 5,6-Dihydrouracil Day + H2O_c Day <=> 3-Ureidopropionate Day | unknownCompartment3 Day | 3.5.2.2 | PYD2 [AT5G12200] | -
dihydropyrimidinase | 5,6-Dihydrothymine Day + H2O_c Day <=> 3-Ureidoisobutyrate Day | unknownCompartment3 Day | 3.5.2.2 | PYD2 [AT5G12200] | -
beta-ureidopropionase | 3-Ureidoisobutyrate Day + H2O_c Day => 3-Aminoisobutanoate Day + CO2_c Day + NH3_c Day | unknownCompartment3 Day | 3.5.1.6 | BETA-UP [AT5G64370] | -
inosine triphosphate pyrophosphatase, putative, HAM1 family protein | H2O_c Day + UTP_c Day => Pyrophosphate_c Day + UMP Day | unknownCompartment3 Day | 3.6.1.19 | AT4G13720 | -
nucleoside-diphosphatase | H2O_c Day + UDP Day => Orthophosphate_c Day + UMP Day | unknownCompartment3 Day | 3.6.1.6 | - | -
R00159 c | H2O_c Day + UTP_c Day => Orthophosphate_c Day + UDP Day | unknownCompartment3 Day | - | - | -
R01080 c | H2O_c Day + Uridine Day => D-Ribose Day + Uracil Day | unknownCompartment3 Day | - | - | -
R02092 c | H2O_c Day + dTDP Day => Orthophosphate_c Day + dTMP Day | unknownCompartment3 Day | - | - | -
R02095 c | H2O_c Day + dTTP_c Day => Orthophosphate_c Day + dTDP Day | unknownCompartment3 Day | - | - | -
R00967 c | UTP_c Day + Uridine Day => UDP Day + UMP Day | unknownCompartment3 Day | - | - | -
R00968 c | GTP_c Day + Uridine Day => GDP Day + UMP Day | unknownCompartment3 Day | - | - | -
R00970 c | ITP Day + Uridine Day => IDP Day + UMP Day | unknownCompartment3 Day | - | - | -
R01549 c | Uridine Day + dATP_c Day => UMP Day + dADP Day | unknownCompartment3 Day | - | - | -
R01880 c | Uridine Day + dGTP_c Day => UMP Day + dGDP Day | unknownCompartment3 Day | - | - | -
R02097 c | Uridine Day + dTTP_c Day => UMP Day + dTDP Day | unknownCompartment3 Day | - | - | -
R02327 c | Uridine Day + dCTP_c Day => UMP Day + dCDP Day | unknownCompartment3 Day | - | - | -
R02332 c | Uridine Day + dUTP Day => UMP Day + dUDP Day | unknownCompartment3 Day | - | - | -
R00513 c | ATP_c Day + Cytidine Day => ADP_c Day + CMP Day | unknownCompartment3 Day | - | - | -
R00516 c | Cytidine Day + UTP_c Day => CMP Day + UDP Day | unknownCompartment3 Day | - | - | -
R00517 c | Cytidine Day + GTP_c Day => CMP Day + GDP Day | unknownCompartment3 Day | - | - | -
R00962 c | Cytidine Day + ITP Day => CMP Day + IDP Day | unknownCompartment3 Day | - | - | -
R01548 c | Cytidine Day + dATP_c Day => CMP Day + dADP Day | unknownCompartment3 Day | - | - | -
R02091 c | Cytidine Day + dGTP_c Day => CMP Day + dGDP Day | unknownCompartment3 Day | - | - | -
R02096 c | Cytidine Day + dTTP_c Day => CMP Day + dTDP Day | unknownCompartment3 Day | - | - | -
R02371 c | Cytidine Day + dCTP_c Day => CMP Day + dCDP Day | unknownCompartment3 Day | - | - | -
R02372 c | Cytidine Day + dUTP Day => CMP Day + dUDP Day | unknownCompartment3 Day | - | - | -
R00157 c | AMP_c Day + UTP_c Day => ADP_c Day + UDP Day | unknownCompartment3 Day | - | - | -

Subsystem: Pyrimidine metabolism